# Cardiolipin Biosynthesis CL(11:0/11:0/15:0/23:0) (PW184241)

Organism: Homo sapiens
Category: Metabolic

## Description
Cardiolipin (CL) is an important component of the inner mitochondrial membrane where it constitutes about 20% of the total lipid composition. It is essential for the optimal function of numerous enzymes that are involved in mitochondrial energy metabolism (Wikipedia). Cardiolipin biosynthesis occurs mainly in the mitochondria, but there also exists an alternative synthesis route for CDP-diacylglycerol that takes place in the endoplasmic reticulum. This second route may supplement this pathway. All membrane-localized enzymes are coloured dark green in the image. First, dihydroxyacetone phosphate (or glycerone phosphate) from glycolysis is used by the cytosolic enzyme glycerol-3-phosphate dehydrogenase [NAD(+)] to synthesize sn-glycerol 3-phosphate. Second, the mitochondrial outer membrane enzyme glycerol-3-phosphate acyltransferase esterifies an acyl-group to the sn-1 position of sn-glycerol 3-phosphate to form 1-acyl-sn-glycerol 3-phosphate (lysophosphatidic acid or LPA). Third, the enzyme 1-acyl-sn-glycerol-3-phosphate acyltransferase converts LPA into phosphatidic acid (PA or 1,2-diacyl-sn-glycerol 3-phosphate) by esterifying an acyl-group to the sn-2 position of the glycerol backbone. PA is then transferred to the inner mitochondrial membrane to continue cardiolipin synthesis. Fourth, magnesium-dependent phosphatidate cytidylyltransferase catalyzes the conversion of PA into CDP-diacylglycerol. Fifth, CDP-diacylglycerol--glycerol-3-phosphate 3-phosphatidyltransferase synthesizes phosphatidylglycerophosphate (PGP). Sixth, phosphatidylglycerophosphatase and protein-tyrosine phosphatase dephosphorylates PGP to form phosphatidylglycerol (PG). Last, cardiolipin synthase catalyzes the synthesis of cardiolipin by transferring a phosphatidyl group from a second CDP-diacylglycerol to PG. It requires a divalent metal cation cofactor.

## Reactions among these elements
1. Dihydroxyacetone phosphate + NADH => Glycerol 3-phosphate + NAD; catalysed by Glycerol-3-phosphate dehydrogenase [NAD(+)], cytoplasmic (GPD1)

## Proteins
Glycerol-3-phosphate dehydrogenase [NAD(+)], cytoplasmic (GPD1, P21695); 1-Acyl-sn-glycerol-3-phosphate acyltransferase epsilon (AGPAT5, Q9NUQ2); Phosphatidate cytidylyltransferase 2 (CDS2, O95674); CDP-diacylglycerol--glycerol-3-phosphate 3-phosphatidyltransferase, mitochondrial (PGS1, Q32NB8); Phosphatidylglycerophosphatase and protein-tyrosine phosphatase 1 (PTPMT1, Q8WUK0); Cardiolipin synthase (CRLS1, Q9UJA2); Glycerol-3-phosphate acyltransferase

## Genes in the diagram
GPAM

## Metabolites
Coenzyme A; Cytidine monophosphate; Cytidine triphosphate; Dihydroxyacetone phosphate; Glycerol 3-phosphate; Hydrogen Ion; NAD; NADH; PG(16:0/16:0); Phosphate; Pyrophosphate; Undecanoyl-CoA; Water

## References
PMID 16678169, PMID 21173190, PMID 22409430, PMID 18238778, PMID 16460752